A KEGG organism pathway
Organism: Salmonella enterica subsp. enterica serovar Typhimurium SL1344 (Prokaryotes > Bacteria > Enterobacteria > Salmonella) (part 1 of 3)
Projected from a reference pathway through KEGG orthologs, so not all of it need apply to this organism.

[Reaction sequence 1]
Step 1: L-Glutamate <=> L-Glutamyl-tRNA(Glu). tRNA(Glu) + L-Glutamate + ATP <=> L-Glutamyl-tRNA(Glu) + Diphosphate + AMP (R05578, EC 6.1.1.17). Catalysed by glutamyl-tRNA synthetase: gltX (SL1344_2381).
Step 2: L-Glutamyl-tRNA(Glu) <=> (S)-4-Amino-5-oxopentanoate. L-Glutamyl-tRNA(Glu) + NADPH + H+ <=> (S)-4-Amino-5-oxopentanoate + tRNA(Glu) + NADP+ (R04109, EC 1.2.1.70). Catalysed by glutamyl-tRNA reductase: hemA (SL1344_1705).
Step 3: (S)-4-Amino-5-oxopentanoate <=> 5-Aminolevulinate. 5-Aminolevulinate <=> (S)-4-Amino-5-oxopentanoate (R02272, EC 5.4.3.8). Catalysed by glutamate-1-semialdehyde 2,1-aminomutase: hemL (SL1344_0203).
Step 4: 5-Aminolevulinate <=> Porphobilinogen. 2 5-Aminolevulinate <=> Porphobilinogen + 2 H2O (R00036, EC 4.2.1.24). Catalysed by porphobilinogen synthase: hemB (SL1344_0367).
Step 5: Porphobilinogen <=> Hydroxymethylbilane. 4 Porphobilinogen + H2O <=> Hydroxymethylbilane + 4 Ammonia (R00084, EC 2.5.1.61). Catalysed by hydroxymethylbilane synthase: hemC (SL1344_3893).
Step 6: Hydroxymethylbilane <=> Uroporphyrinogen III. Hydroxymethylbilane <=> Uroporphyrinogen III + H2O (R03165, EC 4.2.1.75). Catalysed by uroporphyrinogen-III synthase: hemD (SL1344_3892).
Step 7: Uroporphyrinogen III <=> Coproporphyrinogen III. Uroporphyrinogen III <=> Coproporphyrinogen III + 4 CO2 (R03197, EC 4.1.1.37). Catalysed by uroporphyrinogen decarboxylase: hemE (SL1344_4106).
Step 8: Coproporphyrinogen III <=> Protoporphyrinogen IX. Coproporphyrinogen III + Oxygen <=> Protoporphyrinogen IX + 2 CO2 + 2 H2O (R03220, EC 1.3.3.3). Catalysed by coproporphyrinogen III oxidase: hemF (SL1344_2414). Alternatively: Coproporphyrinogen III + 2 S-Adenosyl-L-methionine <=> Protoporphyrinogen IX + 2 CO2 + 2 L-Methionine + 2 5'-Deoxyadenosine (R06895, EC 1.3.98.3). Catalysed by oxygen-independent coproporphyrinogen III oxidase: hemN (SL1344_3951), SL1344_3958.
Step 9: Protoporphyrinogen IX <=> Protoporphyrin. Protoporphyrinogen IX + 3 Quinone <=> Protoporphyrin + 3 Hydroquinone (R09489, EC 1.3.5.3). Catalysed by menaquinone-dependent protoporphyrinogen oxidase: hemG (SL1344_3940).
Step 10: Protoporphyrin <=> Heme. Protoporphyrin + Fe2+ <=> Heme + 2 H+ (R00310, EC 4.98.1.1). Catalysed by protoporphyrin/coproporphyrin ferrochelatase: hemH (SL1344_0482).

[Reaction sequence 2]
Step 1: Pyruvate <=> (S)-2-Acetolactate. (S)-2-Acetolactate + CO2 <=> 2 Pyruvate (R00226, EC 2.2.1.6). Catalysed by acetolactate synthase I/II/III large subunit: ilvI (SL1344_0116), ilvB (SL1344_3762), ilvG (SL1344_3861); acetolactate synthase I/III small subunit: ilvH (SL1344_0117), ilvN (SL1344_3761); acetolactate synthase II small subunit: ilvM (SL1344_3862).
Step 2: (S)-2-Acetolactate <=> 3-Hydroxy-3-methyl-2-oxobutanoic acid (R05071, EC 1.1.1.86). Catalysed by ketol-acid reductoisomerase: ilvC (SL1344_3869).
Step 3: 3-Hydroxy-3-methyl-2-oxobutanoic acid <=> (R)-2,3-Dihydroxy-3-methylbutanoate. (R)-2,3-Dihydroxy-3-methylbutanoate + NADP+ <=> 3-Hydroxy-3-methyl-2-oxobutanoic acid + NADPH + H+ (R04440, EC 1.1.1.86). Catalysed by ketol-acid reductoisomerase: ilvC.
Alternative to steps 2-3: (S)-2-Acetolactate => (R)-2,3-Dihydroxy-3-methylbutanoate. (R)-2,3-Dihydroxy-3-methylbutanoate + NADP+ <=> (S)-2-Acetolactate + NADPH + H+ (R04439, EC 1.1.1.86). Catalysed by ketol-acid reductoisomerase: ilvC.
Step 4: (R)-2,3-Dihydroxy-3-methylbutanoate <=> 3-Methyl-2-oxobutanoic acid. (R)-2,3-Dihydroxy-3-methylbutanoate <=> 3-Methyl-2-oxobutanoic acid + H2O (R04441, EC 4.2.1.9). Catalysed by dihydroxy-acid dehydratase: SL1344_3498, ilvD (SL1344_3864).
Step 5: 3-Methyl-2-oxobutanoic acid <=> L-Valine. L-Valine + 2-Oxoglutarate <=> 3-Methyl-2-oxobutanoic acid + L-Glutamate (R01214, EC 2.6.1.42). Catalysed by branched-chain amino acid aminotransferase: ilvE (SL1344_3863).
Step 6: New starting compound: 2-Oxobutanoate <=> (S)-2-Aceto-2-hydroxybutanoate. Pyruvate + 2-Oxobutanoate <=> (S)-2-Aceto-2-hydroxybutanoate + CO2 (R08648, EC 2.2.1.6). Catalysed by acetolactate synthase I/II/III large subunit: ilvI, ilvB, ilvG; acetolactate synthase I/III small subunit: ilvH, ilvN; acetolactate synthase II small subunit: ilvM.
Step 7: (S)-2-Aceto-2-hydroxybutanoate <=> (R)-3-Hydroxy-3-methyl-2-oxopentanoate (R05069, EC 1.1.1.86). Catalysed by ketol-acid reductoisomerase: ilvC.
Step 8: (R)-3-Hydroxy-3-methyl-2-oxopentanoate <=> (R)-2,3-Dihydroxy-3-methylpentanoate. (R)-2,3-Dihydroxy-3-methylpentanoate + NADP+ <=> (R)-3-Hydroxy-3-methyl-2-oxopentanoate + NADPH + H+ (R05068, EC 1.1.1.86). Catalysed by ketol-acid reductoisomerase: ilvC.
Step 9: (R)-2,3-Dihydroxy-3-methylpentanoate <=> (S)-3-Methyl-2-oxopentanoic acid. (R)-2,3-Dihydroxy-3-methylpentanoate <=> (S)-3-Methyl-2-oxopentanoic acid + H2O (R05070, EC 4.2.1.9). Catalysed by dihydroxy-acid dehydratase: SL1344_3498, ilvD.
Step 10: (S)-3-Methyl-2-oxopentanoic acid <=> L-Isoleucine. L-Isoleucine + 2-Oxoglutarate <=> (S)-3-Methyl-2-oxopentanoic acid + L-Glutamate (R02199, EC 2.6.1.42). Catalysed by branched-chain amino acid aminotransferase: ilvE.

[Reaction sequence 3]
Step 1: 5-Phospho-alpha-D-ribose 1-diphosphate <=> 1-(5-Phospho-D-ribosyl)-ATP. 1-(5-Phospho-D-ribosyl)-ATP + Diphosphate <=> ATP + 5-Phospho-alpha-D-ribose 1-diphosphate (R01071, EC 2.4.2.17). Catalysed by ATP phosphoribosyltransferase: hisG (SL1344_2048).
Step 2: 1-(5-Phospho-D-ribosyl)-ATP <=> Phosphoribosyl-AMP. 1-(5-Phospho-D-ribosyl)-ATP + H2O <=> Phosphoribosyl-AMP + Diphosphate (R04035, EC 3.6.1.31). Catalysed by phosphoribosyl-AMP cyclohydrolase / phosphoribosyl-ATP pyrophosphohydrolase: hisI (SL1344_2055).
Step 3: Phosphoribosyl-AMP <=> 5-(5-Phospho-D-ribosylaminoformimino)-1-(5-phosphoribosyl)-imidazole-4-carboxamide. Phosphoribosyl-AMP + H2O <=> 5-(5-Phospho-D-ribosylaminoformimino)-1-(5-phosphoribosyl)-imidazole-4-carboxamide (R04037, EC 3.5.4.19). Catalysed by phosphoribosyl-AMP cyclohydrolase / phosphoribosyl-ATP pyrophosphohydrolase: hisI.
Step 4: 5-(5-Phospho-D-ribosylaminoformimino)-1-(5-phosphoribosyl)-imidazole-4-carboxamide <=> N-(5'-Phospho-D-1'-ribulosylformimino)-5-amino-1-(5''-phospho-D-ribosyl)-4-imidazolecarboxamide (R04640, EC 5.3.1.16). Catalysed by phosphoribosylformimino-5-aminoimidazole carboxamide ribotide isomerase: hisA (SL1344_2053).
Step 5: N-(5'-Phospho-D-1'-ribulosylformimino)-5-amino-1-(5''-phospho-D-ribosyl)-4-imidazolecarboxamide <=> D-erythro-1-(Imidazol-4-yl)glycerol 3-phosphate. N-(5'-Phospho-D-1'-ribulosylformimino)-5-amino-1-(5''-phospho-D-ribosyl)-4-imidazolecarboxamide + L-Glutamine <=> D-erythro-1-(Imidazol-4-yl)glycerol 3-phosphate + 1-(5'-Phosphoribosyl)-5-amino-4-imidazolecarboxamide + L-Glutamate (R04558, EC 4.3.2.10). Catalysed by imidazole glycerol-phosphate synthase subunit HisF: hisF (SL1344_2054); imidazole glycerol-phosphate synthase subunit HisH: hisH (SL1344_2052).
Step 6: D-erythro-1-(Imidazol-4-yl)glycerol 3-phosphate <=> 3-(Imidazol-4-yl)-2-oxopropyl phosphate. D-erythro-1-(Imidazol-4-yl)glycerol 3-phosphate <=> 3-(Imidazol-4-yl)-2-oxopropyl phosphate + H2O (R03457, EC 4.2.1.19). Catalysed by imidazoleglycerol-phosphate dehydratase / histidinol-phosphatase: hisB (SL1344_2051).
Step 7: 3-(Imidazol-4-yl)-2-oxopropyl phosphate <=> L-Histidinol phosphate. L-Histidinol phosphate + 2-Oxoglutarate <=> 3-(Imidazol-4-yl)-2-oxopropyl phosphate + L-Glutamate (R03243, EC 2.6.1.9). Catalysed by histidinol-phosphate aminotransferase: hisC (SL1344_2050).
Step 8: L-Histidinol phosphate <=> L-Histidinol. L-Histidinol phosphate + H2O <=> L-Histidinol + Orthophosphate (R03013, EC 3.1.3.15). Catalysed by imidazoleglycerol-phosphate dehydratase / histidinol-phosphatase: hisB.
Step 9: L-Histidinol <=> L-Histidinal. L-Histidinol + NAD+ <=> L-Histidinal + NADH + H+ (R03012, EC 1.1.1.23). Catalysed by histidinol dehydrogenase: hisD (SL1344_2049).
Step 10: L-Histidinal <=> L-Histidine. L-Histidinal + H2O + NAD+ <=> L-Histidine + NADH + H+ (R01163, EC 1.1.1.23). Catalysed by histidinol dehydrogenase: hisD.

[Reaction sequence 4]
Step 1: GTP <=> 2,5-Diamino-6-(5-phospho-D-ribosylamino)pyrimidin-4(3H)-one. GTP + 4 H2O <=> Formate + 2,5-Diamino-6-(5-phospho-D-ribosylamino)pyrimidin-4(3H)-one + 2 Orthophosphate (R00425, EC 3.5.4.25). Catalysed by GTP cyclohydrolase II: ribA (SL1344_1643).
Step 2: 2,5-Diamino-6-(5-phospho-D-ribosylamino)pyrimidin-4(3H)-one <=> 5-Amino-6-(5'-phosphoribosylamino)uracil. 2,5-Diamino-6-(5-phospho-D-ribosylamino)pyrimidin-4(3H)-one + H2O <=> 5-Amino-6-(5'-phosphoribosylamino)uracil + Ammonia (R03459, EC 3.5.4.26). Catalysed by diaminohydroxyphosphoribosylaminopyrimidine deaminase / 5-amino-6-(5-phosphoribosylamino)uracil reductase: ribD (SL1344_0410).
Step 3: 5-Amino-6-(5'-phosphoribosylamino)uracil <=> 5-Amino-6-(5'-phospho-D-ribitylamino)uracil. 5-Amino-6-(5'-phospho-D-ribitylamino)uracil + NADP+ <=> 5-Amino-6-(5'-phosphoribosylamino)uracil + NADPH + H+ (R03458, EC 1.1.1.193). Catalysed by diaminohydroxyphosphoribosylaminopyrimidine deaminase / 5-amino-6-(5-phosphoribosylamino)uracil reductase: ribD.
Step 4: 5-Amino-6-(5'-phospho-D-ribitylamino)uracil <=> 5-Amino-6-(1-D-ribitylamino)uracil. 5-Amino-6-(5'-phospho-D-ribitylamino)uracil + H2O <=> 5-Amino-6-(1-D-ribitylamino)uracil + Orthophosphate (R07280, EC 3.1.3.104). Catalysed by FMN hydrolase / 5-amino-6-(5-phospho-D-ribitylamino)uracil phosphatase: SL1344_0843; FMN hydrolase / 5-amino-6-(5-phospho-D-ribitylamino)uracil phosphatase: yigB (SL1344_3904).
Step 5: New starting compound: D-Ribulose 5-phosphate <=> L-3,4-Dihydroxybutan-2-one 4-phosphate. D-Ribulose 5-phosphate <=> L-3,4-Dihydroxybutan-2-one 4-phosphate + Formate (R07281, EC 4.1.99.12). Catalysed by 3,4-dihydroxy 2-butanone 4-phosphate synthase: ribB (SL1344_3168).
Step 6: 5-Amino-6-(1-D-ribitylamino)uracil + L-3,4-Dihydroxybutan-2-one 4-phosphate <=> 6,7-Dimethyl-8-(D-ribityl)lumazine. 5-Amino-6-(1-D-ribitylamino)uracil + L-3,4-Dihydroxybutan-2-one 4-phosphate <=> 6,7-Dimethyl-8-(D-ribityl)lumazine + 2 H2O + Orthophosphate (R04457, EC 2.5.1.78). Catalysed by 6,7-dimethyl-8-ribityllumazine synthase: ribH (SL1344_0411).
Step 7: 6,7-Dimethyl-8-(D-ribityl)lumazine <=> Riboflavin. 2 6,7-Dimethyl-8-(D-ribityl)lumazine <=> Riboflavin + 5-Amino-6-(1-D-ribitylamino)uracil (R00066, EC 2.5.1.9). Catalysed by riboflavin synthase: ribE (SL1344_1358).
Step 8: Riboflavin <=> FMN. ATP + Riboflavin <=> ADP + FMN (R00549, EC 2.7.1.26). Catalysed by riboflavin kinase / FMN adenylyltransferase: ribF (SL1344_0046).
Step 9: FMN <=> FAD. ATP + FMN <=> Diphosphate + FAD (R00161, EC 2.7.7.2). Catalysed by riboflavin kinase / FMN adenylyltransferase: ribF.

[Reaction sequence 5]
Step 1: Chorismate <=> Isochorismate (R01717, EC 5.4.4.2). Catalysed by isochorismate synthase: entC (SL1344_0583); menaquinone-specific isochorismate synthase: menF (SL1344_2279).
Step 2: Isochorismate <=> 2-Succinyl-5-enolpyruvyl-6-hydroxy-3-cyclohexene-1-carboxylate. Isochorismate + 2-Oxoglutarate <=> 2-Succinyl-5-enolpyruvyl-6-hydroxy-3-cyclohexene-1-carboxylate + CO2 (R08165, EC 2.2.1.9). Catalysed by 2-succinyl-5-enolpyruvyl-6-hydroxy-3-cyclohexene-1-carboxylate synthase: menD (SL1344_2278).
Step 3: 2-Succinyl-5-enolpyruvyl-6-hydroxy-3-cyclohexene-1-carboxylate <=> (1R,6R)-6-Hydroxy-2-succinylcyclohexa-2,4-diene-1-carboxylate. 2-Succinyl-5-enolpyruvyl-6-hydroxy-3-cyclohexene-1-carboxylate <=> (1R,6R)-6-Hydroxy-2-succinylcyclohexa-2,4-diene-1-carboxylate + Pyruvate (R08166, EC 4.2.99.20). Catalysed by 2-succinyl-6-hydroxy-2,4-cyclohexadiene-1-carboxylate synthase: yfbB (SL1344_2277).
Step 4: (1R,6R)-6-Hydroxy-2-succinylcyclohexa-2,4-diene-1-carboxylate <=> 2-Succinylbenzoate. 2-Succinylbenzoate + H2O <=> (1R,6R)-6-Hydroxy-2-succinylcyclohexa-2,4-diene-1-carboxylate (R04031, EC 4.2.1.113). Catalysed by o-succinylbenzoate synthase: menC (SL1344_2275).
Step 5: 2-Succinylbenzoate <=> 2-Succinylbenzoyl-CoA. ATP + 2-Succinylbenzoate + CoA <=> AMP + Diphosphate + 2-Succinylbenzoyl-CoA (R04030, EC 6.2.1.26). Catalysed by o-succinylbenzoate---CoA ligase: menE (SL1344_2274).
Step 6: 2-Succinylbenzoyl-CoA <=> 1,4-Dihydroxy-2-naphthoyl-CoA. 2-Succinylbenzoyl-CoA <=> 1,4-Dihydroxy-2-naphthoyl-CoA + H2O (R07263, EC 4.1.3.36). Catalysed by naphthoate synthase: menB (SL1344_2276).
Step 7: 1,4-Dihydroxy-2-naphthoyl-CoA <=> 1,4-Dihydroxy-2-naphthoate. 1,4-Dihydroxy-2-naphthoyl-CoA + H2O <=> 1,4-Dihydroxy-2-naphthoate + CoA (R07262, EC 3.1.2.28). Catalysed by 1,4-dihydroxy-2-naphthoyl-CoA hydrolase: SL1344_1300.
Step 8: 1,4-Dihydroxy-2-naphthoate + all-trans-Polyprenyl diphosphate <=> Demethylmenaquinol. all-trans-Polyprenyl diphosphate + 1,4-Dihydroxy-2-naphthoate <=> Demethylmenaquinol + Diphosphate + CO2 (R10757, EC 2.5.1.74). Catalysed by 1,4-dihydroxy-2-naphthoate polyprenyltransferase: menA (SL1344_4039).
Step 9: Demethylmenaquinol <=> Menaquinol. Demethylmenaquinol + S-Adenosyl-L-methionine <=> Menaquinol + S-Adenosyl-L-homocysteine (R09736, EC 2.1.1.163). Catalysed by demethylmenaquinone methyltransferase / 2-methoxy-6-polyprenyl-1,4-benzoquinol methylase: ubiE (SL1344_3924).

[Reaction sequence 6]
Step 1: Chorismate <=> 4-Hydroxybenzoate. 4-Hydroxybenzoate + Pyruvate <=> Chorismate (R01302, EC 4.1.3.40). Catalysed by chorismate lyase: ubiC (SL1344_4170).
Step 2: 4-Hydroxybenzoate + all-trans-Polyprenyl diphosphate <=> 4-Hydroxy-3-polyprenylbenzoate. all-trans-Polyprenyl diphosphate + 4-Hydroxybenzoate <=> 4-Hydroxy-3-polyprenylbenzoate + Diphosphate (R05000, EC 2.5.1.39). Catalysed by 4-hydroxybenzoate polyprenyltransferase: ubiA (SL1344_4171).
Step 3: 4-Hydroxy-3-polyprenylbenzoate <=> 2-Polyprenylphenol. 2-Polyprenylphenol + CO2 <=> 4-Hydroxy-3-polyprenylbenzoate (R04985, EC 4.1.1.98). Catalysed by 4-hydroxy-3-polyprenylbenzoate decarboxylase: yigC (SL1344_3932); flavin prenyltransferase: ubiX (SL1344_2325), SL1344_2900.
Step 4: 2-Polyprenylphenol <=> 2-Polyprenyl-6-hydroxyphenol. 2-Polyprenylphenol + NADPH + H+ + Oxygen <=> 2-Polyprenyl-6-hydroxyphenol + NADP+ + H2O (R08768, EC 1.14.13.240). Catalysed by 2-polyprenylphenol 6-hydroxylase: visC (SL1344_3032).
Step 5: 2-Polyprenyl-6-hydroxyphenol <=> 2-Polyprenyl-6-methoxyphenol. 2-Polyprenyl-6-hydroxyphenol + S-Adenosyl-L-methionine <=> 2-Polyprenyl-6-methoxyphenol + S-Adenosyl-L-homocysteine (R08769, EC 2.1.1.222). Catalysed by 2-polyprenyl-6-hydroxyphenyl methylase / 3-demethylubiquinone-9 3-methyltransferase: ubiG (SL1344_2245).
Step 6: 2-Polyprenyl-6-methoxyphenol <=> 2-Methoxy-6-all-trans-polyprenyl-1,4-benzoquinol. 2-Polyprenyl-6-methoxyphenol + Oxygen <=> 2-Methoxy-6-all-trans-polyprenyl-1,4-benzoquinol + H2O (R12658, EC 1.14.13.-). Catalysed by 2-octaprenyl-6-methoxyphenol hydroxylase: ubiH (SL1344_3033).
Step 7: 2-Methoxy-6-all-trans-polyprenyl-1,4-benzoquinol <=> 5-Methoxy-2-methyl-3-(all-trans-polyprenyl)benzene-1,4-diol. S-Adenosyl-L-methionine + 2-Methoxy-6-all-trans-polyprenyl-1,4-benzoquinol <=> S-Adenosyl-L-homocysteine + 5-Methoxy-2-methyl-3-(all-trans-polyprenyl)benzene-1,4-diol (R09737, EC 2.1.1.201). Catalysed by demethylmenaquinone methyltransferase / 2-methoxy-6-polyprenyl-1,4-benzoquinol methylase: ubiE.
Step 8: 5-Methoxy-2-methyl-3-(all-trans-polyprenyl)benzene-1,4-diol <=> 3-Demethylubiquinol. 5-Methoxy-2-methyl-3-(all-trans-polyprenyl)benzene-1,4-diol + Reduced acceptor + Oxygen <=> 3-Demethylubiquinol + Acceptor + H2O (R12067, EC 1.14.99.60). Catalysed by 3-demethoxyubiquinol 3-hydroxylase: ubiF (SL1344_0660).
Step 9: 3-Demethylubiquinol <=> Ubiquinol. S-Adenosyl-L-methionine + 3-Demethylubiquinol <=> S-Adenosyl-L-homocysteine + Ubiquinol (R12657, EC 2.1.1.64). Catalysed by 2-polyprenyl-6-hydroxyphenyl methylase / 3-demethylubiquinone-9 3-methyltransferase: ubiG.

[Reaction sequence 7]
Step 1: D-Glyceraldehyde 3-phosphate + Pyruvate <=> 1-Deoxy-D-xylulose 5-phosphate. Pyruvate + D-Glyceraldehyde 3-phosphate <=> 1-Deoxy-D-xylulose 5-phosphate + CO2 (R05636, EC 2.2.1.7). Catalysed by 1-deoxy-D-xylulose-5-phosphate synthase: dxs (SL1344_0416).
Step 2: 1-Deoxy-D-xylulose 5-phosphate <=> 2-C-Methyl-D-erythritol 4-phosphate. 2-C-Methyl-D-erythritol 4-phosphate + NADP+ <=> 1-Deoxy-D-xylulose 5-phosphate + NADPH + H+ (R05688, EC 1.1.1.267). Catalysed by 1-deoxy-D-xylulose-5-phosphate reductoisomerase: dxr (SL1344_0221).
Step 3: 2-C-Methyl-D-erythritol 4-phosphate <=> 4-(Cytidine 5'-diphospho)-2-C-methyl-D-erythritol. 2-C-Methyl-D-erythritol 4-phosphate + CTP <=> 4-(Cytidine 5'-diphospho)-2-C-methyl-D-erythritol + Diphosphate (R05633, EC 2.7.7.60). Catalysed by 2-C-methyl-D-erythritol 4-phosphate cytidylyltransferase: ispD (SL1344_2909).
Step 4: 4-(Cytidine 5'-diphospho)-2-C-methyl-D-erythritol <=> 2-Phospho-4-(cytidine 5'-diphospho)-2-C-methyl-D-erythritol. 4-(Cytidine 5'-diphospho)-2-C-methyl-D-erythritol + ATP <=> 2-Phospho-4-(cytidine 5'-diphospho)-2-C-methyl-D-erythritol + ADP (R05634, EC 2.7.1.148). Catalysed by 4-diphosphocytidyl-2-C-methyl-D-erythritol kinase: ipk (SL1344_1707).
Step 5: 2-Phospho-4-(cytidine 5'-diphospho)-2-C-methyl-D-erythritol <=> 2-C-Methyl-D-erythritol 2,4-cyclodiphosphate. 2-Phospho-4-(cytidine 5'-diphospho)-2-C-methyl-D-erythritol <=> 2-C-Methyl-D-erythritol 2,4-cyclodiphosphate + CMP (R05637, EC 4.6.1.12). Catalysed by 2-C-methyl-D-erythritol 2,4-cyclodiphosphate synthase: ispF (SL1344_2908).
Step 6: 2-C-Methyl-D-erythritol 2,4-cyclodiphosphate <=> 1-Hydroxy-2-methyl-2-butenyl 4-diphosphate. 2-C-Methyl-D-erythritol 2,4-cyclodiphosphate + 2 Reduced ferredoxin <=> 1-Hydroxy-2-methyl-2-butenyl 4-diphosphate + H2O + 2 Oxidized ferredoxin (R08689, EC 1.17.7.1). Catalysed by (E)-4-hydroxy-3-methylbut-2-enyl-diphosphate synthase: gcpE (SL1344_2485). Alternatively: 1-Hydroxy-2-methyl-2-butenyl 4-diphosphate + H2O + Oxidized flavodoxin <=> 2-C-Methyl-D-erythritol 2,4-cyclodiphosphate + Reduced flavodoxin (R10859, EC 1.17.7.3). Catalysed by (E)-4-hydroxy-3-methylbut-2-enyl-diphosphate synthase: gcpE.
Step 7: 1-Hydroxy-2-methyl-2-butenyl 4-diphosphate <=> Isopentenyl diphosphate. 1-Hydroxy-2-methyl-2-butenyl 4-diphosphate + 2 Reduced ferredoxin + 2 H+ <=> Isopentenyl diphosphate + 2 Oxidized ferredoxin + H2O (R05884, EC 1.17.7.4). Catalysed by 4-hydroxy-3-methylbut-2-en-1-yl diphosphate reductase: ispH (SL1344_0050).
Step 8: Isopentenyl diphosphate <=> Dimethylallyl diphosphate (R01123, EC 5.3.3.2). Catalysed by isopentenyl-diphosphate Delta-isomerase: idi (SL1344_3015).

[Reaction sequence 8]
Step 1: L-Glutamyl-tRNA(Glu) <=> (S)-4-Amino-5-oxopentanoate. Reaction R04109 (hemA), as in step 2 of reaction sequence 1.
Step 2: (S)-4-Amino-5-oxopentanoate <=> 5-Aminolevulinate. Reaction R02272 (hemL), as in step 3 of reaction sequence 1.
Step 3: 5-Aminolevulinate <=> Porphobilinogen. Reaction R00036 (hemB), as in step 4 of reaction sequence 1.
Step 4: Porphobilinogen <=> Hydroxymethylbilane. Reaction R00084 (hemC), as in step 5 of reaction sequence 1.
Step 5: Hydroxymethylbilane <=> Uroporphyrinogen III. Reaction R03165 (hemD), as in step 6 of reaction sequence 1.
Step 6: Uroporphyrinogen III <=> Precorrin 2. 2 S-Adenosyl-L-methionine + Uroporphyrinogen III <=> 2 S-Adenosyl-L-homocysteine + Precorrin 2 (R03194, EC 2.1.1.107). Catalysed by uroporphyrin-III C-methyltransferase / precorrin-2 dehydrogenase / sirohydrochlorin ferrochelatase: cysG (SL1344_3444); uroporphyrin-III C-methyltransferase: hemX (SL1344_3891).
Step 7: Precorrin 2 <=> Sirohydrochlorin. Precorrin 2 + NAD+ <=> Sirohydrochlorin + NADH + H+ (R03947, EC 1.3.1.76). Catalysed by uroporphyrin-III C-methyltransferase / precorrin-2 dehydrogenase / sirohydrochlorin ferrochelatase: cysG.
Step 8: Sirohydrochlorin <=> Siroheme. Siroheme + 2 H+ <=> Fe2+ + Sirohydrochlorin (R02864, EC 4.99.1.4). Catalysed by uroporphyrin-III C-methyltransferase / precorrin-2 dehydrogenase / sirohydrochlorin ferrochelatase: cysG.

[Reaction sequence 9]
Step 1: Chorismate <=> 4-Hydroxybenzoate. Reaction R01302 (ubiC), as in step 1 of reaction sequence 6.
Step 2: 4-Hydroxybenzoate + all-trans-Polyprenyl diphosphate <=> 4-Hydroxy-3-polyprenylbenzoate. Reaction R05000 (ubiA), as in step 2 of reaction sequence 6.
Step 3: 4-Hydroxy-3-polyprenylbenzoate <=> 2-Polyprenylphenol. Reaction R04985 (yigC, ubiX, SL1344_2900), as in step 3 of reaction sequence 6.
Step 4: 2-Polyprenylphenol <=> 2-Polyprenyl-6-hydroxyphenol. 2-Polyprenylphenol + Prephenate + Acceptor <=> 2-Polyprenyl-6-hydroxyphenol + Phenylpyruvate + CO2 + Reduced acceptor (R13439, EC 1.97.1.15). Catalysed by 2-(all-trans-polyprenyl)phenol 6-hydroxylase (prephenate) UbiU: yhbU (SL1344_3247); 2-(all-trans-polyprenyl)phenol 6-hydroxylase (prephenate) UbiV: yhbV (SL1344_3248).
Step 5: 2-Polyprenyl-6-hydroxyphenol <=> 2-Polyprenyl-6-methoxyphenol. Reaction R08769 (ubiG), as in step 5 of reaction sequence 6.
Step 6: 2-Polyprenyl-6-methoxyphenol <=> 2-Methoxy-6-all-trans-polyprenyl-1,4-benzoquinol. 2-Polyprenyl-6-methoxyphenol + Prephenate + Acceptor <=> 2-Methoxy-6-all-trans-polyprenyl-1,4-benzoquinol + Phenylpyruvate + CO2 + Reduced acceptor (R13440, EC 1.97.1.15). Catalysed by 2-(all-trans-polyprenyl)phenol 6-hydroxylase (prephenate) UbiU: yhbU; 2-(all-trans-polyprenyl)phenol 6-hydroxylase (prephenate) UbiV: yhbV.
Step 7: 2-Methoxy-6-all-trans-polyprenyl-1,4-benzoquinol <=> 5-Methoxy-2-methyl-3-(all-trans-polyprenyl)benzene-1,4-diol. Reaction R09737 (ubiE), as in step 7 of reaction sequence 6.
Step 8: 5-Methoxy-2-methyl-3-(all-trans-polyprenyl)benzene-1,4-diol <=> 3-Demethylubiquinol. 5-Methoxy-2-methyl-3-(all-trans-polyprenyl)benzene-1,4-diol + Prephenate + Acceptor <=> 3-Demethylubiquinol + Phenylpyruvate + CO2 + Reduced acceptor (R13441, EC 1.97.1.15). Catalysed by 2-(all-trans-polyprenyl)phenol 6-hydroxylase (prephenate) UbiU: yhbU; 2-(all-trans-polyprenyl)phenol 6-hydroxylase (prephenate) UbiV: yhbV.
Step 9: 3-Demethylubiquinol <=> Ubiquinol. Reaction R12657 (ubiG), as in step 9 of reaction sequence 6.

[Reaction sequence 10]
Step 1: Phosphoenolpyruvate + D-Erythrose 4-phosphate <=> 2-Dehydro-3-deoxy-D-arabino-heptonate 7-phosphate. Phosphoenolpyruvate + D-Erythrose 4-phosphate + H2O <=> 2-Dehydro-3-deoxy-D-arabino-heptonate 7-phosphate + Orthophosphate (R01826, EC 2.5.1.54). Catalysed by 3-deoxy-7-phosphoheptulonate synthase: aroG (SL1344_0737), aroH (SL1344_1281), aroF (SL1344_2628).
Step 2: 2-Dehydro-3-deoxy-D-arabino-heptonate 7-phosphate <=> 3-Dehydroquinate. 2-Dehydro-3-deoxy-D-arabino-heptonate 7-phosphate <=> 3-Dehydroquinate + Orthophosphate (R03083, EC 4.2.3.4). Catalysed by 3-dehydroquinate synthase: aroB (SL1344_3453).
Step 3: 3-Dehydroquinate <=> 3-Dehydroshikimate. 3-Dehydroquinate <=> 3-Dehydroshikimate + H2O (R03084, EC 4.2.1.10). Catalysed by 3-dehydroquinate dehydratase I: aroD (SL1344_1292).
Step 4: 3-Dehydroshikimate <=> Shikimate. Shikimate + NADP+ <=> 3-Dehydroshikimate + NADPH + H+ (R02413, EC 1.1.1.25, 1.1.1.282). Catalysed by shikimate dehydrogenase: SL1344_3368; quinate/shikimate dehydrogenase: aroE (SL1344_1293).
Step 5: Shikimate <=> Shikimate 3-phosphate. ATP + Shikimate <=> ADP + Shikimate 3-phosphate (R02412, EC 2.7.1.71). Catalysed by shikimate kinase: aroL (SL1344_0383), aroK (SL1344_3454).
Step 6: Shikimate 3-phosphate <=> 5-O-(1-Carboxyvinyl)-3-phosphoshikimate. Phosphoenolpyruvate + Shikimate 3-phosphate <=> Orthophosphate + 5-O-(1-Carboxyvinyl)-3-phosphoshikimate (R03460, EC 2.5.1.19). Catalysed by 3-phosphoshikimate 1-carboxyvinyltransferase: aroA (SL1344_0915).
Step 7: 5-O-(1-Carboxyvinyl)-3-phosphoshikimate <=> Chorismate. 5-O-(1-Carboxyvinyl)-3-phosphoshikimate <=> Chorismate + Orthophosphate (R01714, EC 4.2.3.5). Catalysed by chorismate synthase: aroC (SL1344_2353).

[Reaction sequence 11]
Step 1: Chorismate <=> Anthranilate. Chorismate + Ammonia <=> Anthranilate + Pyruvate + H2O (R00985, EC 4.1.3.27). Catalysed by anthranilate synthase component I: trpE (SL1344_1654); anthranilate synthase/phosphoribosyltransferase: trpD (SL1344_1655). Alternatively: Chorismate + L-Glutamine <=> Anthranilate + Pyruvate + L-Glutamate (R00986, EC 4.1.3.27). Catalysed by anthranilate synthase component I: trpE; anthranilate synthase/phosphoribosyltransferase: trpD.
Step 2: Anthranilate <=> N-(5-Phospho-D-ribosyl)anthranilate. N-(5-Phospho-D-ribosyl)anthranilate + Diphosphate <=> Anthranilate + 5-Phospho-alpha-D-ribose 1-diphosphate (R01073, EC 2.4.2.18). Catalysed by anthranilate synthase/phosphoribosyltransferase: trpD.
Step 3: N-(5-Phospho-D-ribosyl)anthranilate <=> 1-(2-Carboxyphenylamino)-1-deoxy-D-ribulose 5-phosphate (R03509, EC 5.3.1.24). Catalysed by indole-3-glycerol phosphate synthase / phosphoribosylanthranilate isomerase: trpC (SL1344_1656).
Step 4: 1-(2-Carboxyphenylamino)-1-deoxy-D-ribulose 5-phosphate <=> Indoleglycerol phosphate. 1-(2-Carboxyphenylamino)-1-deoxy-D-ribulose 5-phosphate <=> Indoleglycerol phosphate + CO2 + H2O (R03508, EC 4.1.1.48). Catalysed by indole-3-glycerol phosphate synthase / phosphoribosylanthranilate isomerase: trpC.
Step 5: Indoleglycerol phosphate <=> L-Tryptophan. L-Serine + Indoleglycerol phosphate <=> L-Tryptophan + D-Glyceraldehyde 3-phosphate + H2O (R02722, EC 4.2.1.20). Catalysed by tryptophan synthase alpha chain: trpA (SL1344_1658); tryptophan synthase beta chain: trpB (SL1344_1657).

[Reaction sequence 12]
Step 1: Acetyl-CoA + Oxaloacetate <=> Citrate. Citrate + CoA <=> Acetyl-CoA + H2O + Oxaloacetate (R00351, EC 2.3.3.1, 2.3.3.5). Catalysed by citrate synthase: gltA (SL1344_0712); 2-methylcitrate synthase: prpC (SL1344_0364).
Step 2: Citrate <=> cis-Aconitate. Citrate <=> cis-Aconitate + H2O (R01325, EC 4.2.1.3). Catalysed by aconitate hydratase: acnA (SL1344_1644); aconitate hydratase 2 / 2-methylisocitrate dehydratase: acnB (SL1344_0159).
Step 3: cis-Aconitate <=> Isocitrate. Isocitrate <=> cis-Aconitate + H2O (R01900, EC 4.2.1.3). Catalysed by aconitate hydratase: acnA; aconitate hydratase 2 / 2-methylisocitrate dehydratase: acnB.
Step 4: Isocitrate <=> Glyoxylate. Isocitrate <=> Succinate + Glyoxylate (R00479, EC 4.1.3.1). Catalysed by isocitrate/methylisocitrate lyase: aceA (SL1344_4119).
Step 5: Acetyl-CoA + Glyoxylate <=> (S)-Malate. (S)-Malate + CoA <=> Acetyl-CoA + H2O + Glyoxylate (R00472, EC 2.3.3.9). Catalysed by malate synthase: aceB (SL1344_4118).
Step 6: (S)-Malate <=> Oxaloacetate. (S)-Malate + NAD+ <=> Oxaloacetate + NADH + H+ (R00342, EC 1.1.1.37). Catalysed by malate dehydrogenase: mdh (SL1344_3331).

[Reaction sequence 13]
Step 1: L-Aspartate <=> 4-Phospho-L-aspartate. ATP + L-Aspartate <=> ADP + 4-Phospho-L-aspartate (R00480, EC 2.7.2.4). Catalysed by aspartate kinase: lysC (SL1344_4156); bifunctional aspartokinase / homoserine dehydrogenase 1: thrA (SL1344_0002); bifunctional aspartokinase / homoserine dehydrogenase 2: metL (SL1344_4050).
Step 2: 4-Phospho-L-aspartate <=> L-Aspartate 4-semialdehyde. L-Aspartate 4-semialdehyde + Orthophosphate + NADP+ <=> 4-Phospho-L-aspartate + NADPH + H+ (R02291, EC 1.2.1.11). Catalysed by aspartate-semialdehyde dehydrogenase: asd (SL1344_3506).
Step 3: L-Aspartate 4-semialdehyde <=> L-Homoserine. L-Homoserine + NAD+ <=> L-Aspartate 4-semialdehyde + NADH + H+ (R01773, EC 1.1.1.3). Catalysed by bifunctional aspartokinase / homoserine dehydrogenase 1: thrA; bifunctional aspartokinase / homoserine dehydrogenase 2: metL. Alternatively: L-Homoserine + NADP+ <=> L-Aspartate 4-semialdehyde + NADPH + H+ (R01775, EC 1.1.1.3). Catalysed by bifunctional aspartokinase / homoserine dehydrogenase 1: thrA; bifunctional aspartokinase / homoserine dehydrogenase 2: metL.
Step 4: L-Homoserine <=> O-Phospho-L-homoserine. ATP + L-Homoserine <=> ADP + O-Phospho-L-homoserine (R01771, EC 2.7.1.39). Catalysed by homoserine kinase: thrB (SL1344_0003).

This pathway is Biosynthesis of secondary metabolites - Salmonella enterica subsp. enterica serovar Typhimurium SL1344.
KEGG pathway sey01110
Class: Pathway map
